Path2Models BMID000000141693: Histidine metabolism
Organism: Bifidobacterium longum subsp. infantis (strain ATCC 15697 / DSM 20088 / JCM 1222 / NCTC 11817 / S12)
11 reactions and 12 genes.
The model assigns no subsystems; reactions are grouped by the KEGG pathway of their KEGG reaction, so a group may be only a fragment of its pathway. Arrows are two-way because the pipeline did not curate directions.

1. 1-(5-phospho-D-ribosyl)-ATP:diphosphate phospho-alpha-D-ribosyl-transferase, EC 2.4.2.17
   ATP + 5-phosphoribosyl diphosphate ⇌ diphosphate(3-) + 1-(5-phospho-D-ribosyl)-ATP  (intracellular)
   Genes: Blon_1366

2. Phosphoribosyl-ATP pyrophosphohydrolase, EC 3.6.1.31
   H(+) + diphosphate(3-) + 1-(5-phosphoribosyl)-5'-AMP ⇌ 1-(5-phospho-D-ribosyl)-ATP + H2O  (intracellular)
   Genes: Blon_1367

3. 5-Amino-2-oxopentanoate:2-oxoglutarate aminotransferase, EC 2.6.1.9
   3-(imidazol-4-yl)-2-oxopropyl phosphate(2-) + L-glutamate ⇌ L-histidinol phosphate(1-) + 2-oxoglutarate  (intracellular)
   Genes: Blon_0824

4. D-erythro-1-(Imidazol-4-yl)glycerol 3-phosphate hydro-lyase, EC 4.2.1.19
   3-(imidazol-4-yl)-2-oxopropyl phosphate(2-) + H2O ⇌ D-erythro-1-(imidazol-4-yl)glycerol 3-phosphate(2-)  (intracellular)
   Genes: Blon_0825

5. R04558, EC 2.4.2.-, 4.1.3.-
   H(+) + D-erythro-1-(imidazol-4-yl)glycerol 3-phosphate(2-) + 5-amino-1-(5-phospho-D-ribosyl)imidazole-4-carboxamide(2-) + L-glutamate ⇌ 5-[(5-phospho-1-deoxy-D-ribulos-1-ylimino)methylamino]-1-(5-phospho-D-ribosyl)imidazole-4-carboxamide + L-glutamine zwitterion  (intracellular)
   Genes: Blon_1063 or Blon_0827

6. N-(5'-Phospho-D-ribosylformimino)-5-amino-1- (5''-phospho-D-ribosyl)-4-imidazolecarboxamide ketol-isomerase, EC 5.3.1.16
   1-(5-phospho-D-ribosyl)-5-[(5-phospho-D-ribosylamino)methylideneamino]imidazole-4-carboxamide(4-) ⇌ 5-[(5-phospho-1-deoxy-D-ribulos-1-ylimino)methylamino]-1-(5-phospho-D-ribosyl)imidazole-4-carboxamide  (intracellular)
   Genes: Blon_0828

7. 1-(5-phospho-D-ribosyl)-AMP 1,6-hydrolase, EC 3.5.4.19
   1-(5-phospho-D-ribosyl)-5-[(5-phospho-D-ribosylamino)methylideneamino]imidazole-4-carboxamide(4-) ⇌ 1-(5-phosphoribosyl)-5'-AMP + H2O  (intracellular)
   Genes: Blon_1064

8. S-adenosyl-L-methionine:L-histidine N-methyltransferase, EC 2.1.1.-
   H(+) + S-adenosyl-L-homocysteine + N(pros)-methyl-L-histidine ⇌ L-histidine zwitterion + S-adenosyl-L-methionine  (intracellular)
   Genes: Blon_0929 or Blon_1587

9. L-histidinal:NAD+ oxidoreductase, EC 1.1.1.23
   H2O + L-histidinal + NAD(+) ⇌ 2 H(+) + NADH(2-) + L-histidine zwitterion  (intracellular)
   Genes: Blon_0823

10. Imidazole acetaldehyde:NAD+ oxidoreductase, EC 1.2.1.3
   2 H(+) + NADH(2-) + imidazole-4-acetate ⇌ imidazole-4-acetaldehyde + H2O + NAD(+)  (intracellular)
   Genes: Blon_1961

11. L-Histidinol:NAD+ oxidoreductase, EC 1.1.1.23
   H(+) + NADH(2-) + L-histidinal ⇌ L-histidinol(1+) + NAD(+)  (intracellular)
   Genes: Blon_0823